Central Metabolism in an organism or community that the file does not name
Subsystem of SRR9274985.asm1 (Gibbons-Lab/2021_microbiome_course_data), a genome-scale metabolic model of an organism or community that the file does not name. It holds 3 reactions and 3 genes.
The model file names no subsystems; reactions are grouped by the subsystem or pathway that their identifiers have in BiGG, VMH, KEGG or MetaCyc, so a group may be only a fragment of its pathway.

reaction | equation | compartment | EC | gene rule | PMID
1,3-propanediol dehydrogenase | 3-Hydroxypropanal + H+ + NADH ⇌ 1,3-Propanediol + NAD+ | cytosol | 1.1.1.202 | k141_90_25 | -
Fumarate reductase / succinate dehydrogenase (irreversible) (periplasmic, membrane potential dissipating) | 2 H+ [periplasm] + Menaquinone 8 [cytosol] + Succinate [cytosol] → Fumarate [cytosol] + 2 H+ [cytosol] + Menaquinol 8 [cytosol] | several | - | k141_77_119 | -
Pyruvate,phosphate dikinase. | ATP + Phosphate + Pyruvate → AMP + H+ + Phosphoenolpyruvate + Diphosphate | cytosol | 2.7.9.1 | k141_79_2 | -